# Starch and sucrose metabolism - Blautia producta
KEGG pathway bpro00500
Organism: Blautia producta (Prokaryotes > Bacteria > Clostridia > Blautia)
Derived from the reference map by orthology, which does not show that the pathway is active here.
Class: Metabolism > Carbohydrate metabolism

Glycogen biosynthesis, glucose-1P => glycogen/starch (module M00854, complete in this genome)
Step 1: D-Glucose 1-phosphate => UDP-glucose. Reaction R00289. No gene is listed for this step.
Step 2: UDP-glucose => Amylose. Reaction R00292. No gene is listed for this step.
Step 3: From the substrate of step 1: D-Glucose 1-phosphate => ADP-glucose. ATP + D-Glucose 1-phosphate <=> Diphosphate + ADP-glucose (R00948, EC 2.7.7.27). Catalysed by glucose-1-phosphate adenylyltransferase: glgC_1 (PMF13cell1_00047), glgC_2 (PMF13cell1_00048).
Step 4: ADP-glucose => Amylose. ADP-glucose + Amylose <=> ADP + Amylose (R02421, EC 2.4.1.21). Catalysed by starch synthase: glgA_2 (PMF13cell1_04690).
Step 5: Amylose <=> Starch (R02110, EC 2.4.1.18). Catalysed by 1,4-alpha-glucan branching enzyme: glgB_1 (PMF13cell1_01271), glgB_2 (PMF13cell1_04601).

Glycogen degradation, glycogen => glucose-6P (module M00855, partly present)
Step 1: Starch => D-Glucose 1-phosphate. Starch + Orthophosphate <=> Amylose + D-Glucose 1-phosphate (R02111, EC 2.4.1.1). Catalysed by glycogen phosphorylase: glgP (PMF13cell1_01432); 4-alpha-glucanotransferase: malQ_1 (PMF13cell1_03073), malQ_2 (PMF13cell1_05052).
Step 2: D-Glucose 1-phosphate <=> D-Glucose 6-phosphate (R08639, EC 5.4.2.2). Catalysed by phosphoglucomutase: pgcA (PMF13cell1_02484); phosphomannomutase / phosphoglucomutase: algC (PMF13cell1_03479).

Further reactions
  D-Glucose => D-Glucose 6-phosphate. ATP + D-Glucose <=> ADP + D-Glucose 6-phosphate (R00299, EC 2.7.1.2). Catalysed by glucokinase: glcK_1 (PMF13cell1_00799), glcK_3 (PMF13cell1_04845), glcK_4 (PMF13cell1_05332).
  alpha,alpha-Trehalose => D-Glucose + beta-D-Glucose 1-phosphate. alpha,alpha-Trehalose + Orthophosphate <=> D-Glucose + beta-D-Glucose 1-phosphate (R02727, EC 2.4.1.64). Catalysed by alpha,alpha-trehalose phosphorylase: treP (PMF13cell1_01624).
  beta-D-Glucose 1-phosphate <=> D-Glucose 6-phosphate (R11310, EC 5.4.2.6). Catalysed by beta-phosphoglucomutase: yvdM (PMF13cell1_01625).
  D-Glucose 6-phosphate <=> D-Fructose 6-phosphate (R00771, EC 5.3.1.9). Catalysed by glucose-6-phosphate isomerase: pgi_1 (PMF13cell1_00592), pgi_2 (PMF13cell1_01051).
  Cellobiose => D-Glucose. Cellobiose + H2O <=> 2 D-Glucose (R00306, EC 3.2.1.21). Catalysed by beta-glucosidase: xyl3A (PMF13cell1_00941), bglB_1 (PMF13cell1_01365), bglX_1 (PMF13cell1_01599), bglX_2 (PMF13cell1_01824), bglX_3 (PMF13cell1_02541), apy (PMF13cell1_03439), bglB_2 (PMF13cell1_03910), bglB_3 (PMF13cell1_03911), bglB_4 (PMF13cell1_05049); beta-glucosidase: gghA (PMF13cell1_00380).
  6-Phospho-beta-D-glucosyl-(1,4)-D-glucose => D-Glucose 6-phosphate + D-Glucose. 6-Phospho-beta-D-glucosyl-(1,4)-D-glucose + H2O <=> D-Glucose + D-Glucose 6-phosphate (R00839, EC 3.2.1.86). Catalysed by 6-phospho-beta-glucosidase: licH_1 (PMF13cell1_01285).
  Cellodextrin => Cellobiose + D-Glucose. Cellodextrin + (n-2) H2O <=> (n-2) D-Glucose + Cellobiose (R02887, EC 3.2.1.21). Catalysed by beta-glucosidase: xyl3A, bglB_1, bglX_1, bglX_2, bglX_3, apy, bglB_2, bglB_3, bglB_4; beta-glucosidase: gghA.
  Starch <=> Dextrin + Maltose (R02112, EC 3.2.1.133). Catalysed by cyclomaltodextrinase / maltogenic alpha-amylase / neopullulanase: tvaII (PMF13cell1_01272).
  Maltose => D-Glucose + Amylose. Amylose + n D-Glucose <=> n Maltose (R05196, EC 2.4.1.25). Catalysed by 4-alpha-glucanotransferase: malQ_1, malQ_2.
  Dextrin => D-Glucose. Dextrin + H2O <=> D-Glucose + Dextrin (R01791, EC 3.2.1.10). Catalysed by oligo-1,6-glucosidase: malL_1 (PMF13cell1_00704), malL_2 (PMF13cell1_01641), malL_3 (PMF13cell1_05051).
  Cyclomaltodextrin => Maltodextrin. Cyclomaltodextrin + H2O <=> Maltodextrin (R03122, EC 3.2.1.54). Catalysed by cyclomaltodextrinase / maltogenic alpha-amylase / neopullulanase: tvaII.
  Maltodextrin => Maltose. Maltodextrin + H2O <=> Maltose (R11262, EC 3.2.1.133). Catalysed by cyclomaltodextrinase / maltogenic alpha-amylase / neopullulanase: tvaII.
  Sucrose => D-Glucose + D-Fructose. Sucrose + H2O <=> D-Fructose + D-Glucose (R00801, EC 3.2.1.10, 3.2.1.26). Catalysed by oligo-1,6-glucosidase: malL_1, malL_2, malL_3; beta-fructofuranosidase: bfrA_2 (PMF13cell1_04826), bfrA_3 (PMF13cell1_05059).
  D-Fructose => D-Fructose 6-phosphate. ATP + D-Fructose <=> ADP + D-Fructose 6-phosphate (R00760, EC 2.7.1.4). Catalysed by fructokinase: scrK (PMF13cell1_00812).
  Sucrose 6-phosphate => D-Fructose + D-Glucose 6-phosphate. Sucrose 6-phosphate + H2O <=> D-Fructose + D-Glucose 6-phosphate (R03921, EC 3.2.1.26). Catalysed by beta-fructofuranosidase: bfrA_2, bfrA_3.
  Sucrose => D-Fructose + Amylose. Sucrose + Amylose <=> D-Fructose + Amylose (R01823, EC 2.4.1.4). Catalysed by amylosucrase: ams (PMF13cell1_01621).
  Isomaltose => D-Glucose. Isomaltose + H2O <=> alpha-D-Glucose + D-Glucose (R01718, EC 3.2.1.10). Catalysed by oligo-1,6-glucosidase: malL_1, malL_2, malL_3.
  beta-D-Glucoside => D-Glucose. beta-D-Glucoside + H2O <=> D-Glucose + ROH (R03527, EC 3.2.1.21). Catalysed by beta-glucosidase: xyl3A, bglB_1, bglX_1, bglX_2, bglX_3, apy, bglB_2, bglB_3, bglB_4; beta-glucosidase: gghA.

Modules complete in this genome
  Glycogen biosynthesis, glucose-1P => glycogen/starch (M00854)
